One subsystem of AGORA2 Salmonella enterica subsp enterica serovar Agona str 23 F 01, a genome-scale metabolic model of Salmonella enterica subsp enterica serovar Agona str 23 F 01, version 2.01: 23 reactions and 21 genes.

- 2 ATP + L-glutamine + H2O + Bicarbonate → 2 ADP + Carbamoyl phosphate + L-glutamate + 2 H+ + phosphate in the cytosol. Carbamoyl-Phosphate Synthase (Glutamine-Hydrolysing) (EC 6.3.5.5), encoded by 1265639.3.338_4.peg or 1265639.3.339_1.peg.
- L-aspartate + Carbamoyl phosphate → N-Carbamoyl-L-aspartate + H+ + phosphate in the cytosol. aspartate carbamoyltransferase (EC 2.1.3.2), encoded by 1265639.3.4224_5.peg.
- (S)-dihydroorotate + H2O ⇌ N-Carbamoyl-L-aspartate + H+ in the cytosol. Dihydroorotase (EC 3.5.2.3), encoded by 1265639.3.2785_6.peg.
- ATP + L-glutamine + H2O + UTP → ADP + CTP + L-glutamate + 2 H+ + phosphate in the cytosol. CTP Synthase (Glutamine) (EC 6.3.4.2), encoded by 1265639.3.130_19.peg.
- (S)-dihydroorotate + Ubiquinone-8 → Orotate + Ubiquinol-8 in the cytosol. dihydoorotic acid dehydrogenase (quinone8) (EC 1.3.5.2), encoded by 1265639.3.2528_12.peg.
- Orotate + 5-Phospho-alpha-D-ribose 1-diphosphate → Orotidine 5-phosphate + Diphosphate in the cytosol. Orotidine-5-phosphate pyrophosphate phosphoribosyltransferase (EC 2.4.2.10), encoded by 1265639.3.3548_13.peg.
- H+ + Orotidine 5-phosphate → CO2 + UMP in the cytosol. Orotidine-5-Phosphate Decarboxylase (EC 4.1.1.23), encoded by 1265639.3.3496_14.peg.
- (S)-dihydroorotate + Menaquinone 8 → Menaquinol 8 + Orotate in the cytosol. dihydroorotic acid (menaquinone-8) (EC 1.3.5.2), encoded by 1265639.3.2528_12.peg.
- ATP + Uridine → ADP + H+ + UMP in the cytosol. Uridine Kinase (ATP:Uridine) (EC 2.7.1.213, 2.7.1.48), encoded by SA23_RS20785 or WP_000132082.1 or (SA23_RS07710 or WP_000806795.1).
- Cytidine + dCTP → CMP + dCDP + H+ in the cytosol. cytidine kinase (dCTP:Cytidine) (EC 2.7.1.48), encoded by SA23_RS20785 or (WP_000806795.1 or SA23_RS07710).
- Cytidine + dUTP → CMP + dUDP + H+ in the cytosol. cytidine kinase (dUTP:Cytidine) (EC 2.7.1.48), encoded by SA23_RS20785 or (SA23_RS07710 or WP_000806795.1).
- Cytidine + dATP → CMP + dADP + H+ in the cytosol. cytidine kinase (dATP:Cytidine) (EC 2.7.1.48), encoded by SA23_RS20785 or (WP_000806795.1 or SA23_RS07710).
- Cytidine + dGTP → CMP + dGDP + H+ in the cytosol. cytidine kinase (dGTP:Cytidine) (EC 2.7.1.48), encoded by SA23_RS20785 or (SA23_RS07710 or WP_000806795.1).
- Cytidine + dTTP → CMP + dTDP + H+ in the cytosol. cytidine kinase (dTTP:Cytidine) (EC 2.7.1.48), encoded by SA23_RS20785 or (WP_000806795.1 or SA23_RS07710).
- GTP + Uridine → GDP + H+ + UMP in the cytosol. uridine kinase (GTP:Uridine) (EC 2.7.1.48), encoded by SA23_RS20785 or WP_000132082.1 or (WP_000806795.1 or SA23_RS07710).
- ITP(3-) + Uridine → H+ + IDP(3-) + UMP in the cytosol. uridine kinase (ITP:Uridine) (EC 2.7.1.48), encoded by SA23_RS20785 or WP_000132082.1 or (SA23_RS07710 or WP_000806795.1).
- Uridine + UTP → H+ + UDP + UMP in the cytosol. uridine kinase (UTP:Uridine) (EC 2.7.1.48), encoded by SA23_RS20785 or (SA23_RS07710 or WP_000806795.1).
- dCTP + Uridine → dCDP + H+ + UMP in the cytosol. uridine kinase (dCTP:Uridine) (EC 2.7.1.48), encoded by SA23_RS20785 or (SA23_RS07710 or WP_000806795.1).
- dUTP + Uridine → dUDP + H+ + UMP in the cytosol. uridine kinase (dUTP:Uridine) (EC 2.7.1.48), encoded by SA23_RS20785 or (WP_000806795.1 or SA23_RS07710).
- dATP + Uridine → dADP + H+ + UMP in the cytosol. uridine kinase (dATP:Uridine) (EC 2.7.1.48), encoded by SA23_RS20785 or (SA23_RS07710 or WP_000806795.1).
- dGTP + Uridine → dGDP + H+ + UMP in the cytosol. uridine kinase (dGTP:Uridine) (EC 2.7.1.48), encoded by SA23_RS20785 or (WP_000806795.1 or SA23_RS07710).
- dTTP + Uridine → dTDP + H+ + UMP in the cytosol. uridine kinase (dTTP:Uridine) (EC 2.7.1.48), encoded by SA23_RS20785 or (WP_000806795.1 or SA23_RS07710).
- alpha-D-Ribose 5-phosphate + uracil ⇌ H2O + Pseudouridine 5-phosphate in the cytosol. yUMP synthetase (EC 4.2.1.70), encoded by (SA23_RS19790 and SA23_RS11410) or (SA23_RS24855 and SA23_RS19225 and SA23_RS18975 and SA23_RS08595 and (SA23_RS15660 or WP_000079130.1) and SA23_RS17845).

Genes: 1265639.3.4224_5.peg, 1265639.3.338_4.peg, 1265639.3.339_1.peg, 1265639.3.130_19.peg, 1265639.3.2528_12.peg, 1265639.3.2785_6.peg, 1265639.3.3496_14.peg, 1265639.3.3548_13.peg, SA23_RS20785, WP_000132082.1, SA23_RS07710, WP_000806795.1, SA23_RS19790, SA23_RS11410, SA23_RS24855, SA23_RS19225, SA23_RS18975, SA23_RS08595, SA23_RS15660, WP_000079130.1, SA23_RS17845

Subsystem: Pyrimidine synthesis